A KEGG organism pathway
Organism: Klebsiella pneumoniae subsp. pneumoniae NTUH-K2044 (serotype K1) (Prokaryotes > Bacteria > Enterobacteria > Klebsiella)
Projected from a reference pathway through KEGG orthologs, so not all of it need apply to this organism.

## Reactions
- L-Leucine <=> 4-Methyl-2-oxopentanoate. L-Leucine + 2-Oxoglutarate <=> 4-Methyl-2-oxopentanoate + L-Glutamate (R01090, EC 2.6.1.42). Catalysed by branched-chain amino acid aminotransferase: ilvE (KP1_0131).
- Enzyme N6-(dihydrolipoyl)lysine => Enzyme N6-(lipoyl)lysine. Enzyme N6-(dihydrolipoyl)lysine + NAD+ <=> Enzyme N6-(lipoyl)lysine + NADH + H+ (R07618, EC 1.8.1.4). Catalysed by dihydrolipoyl dehydrogenase: acoD (KP1_1116), lpdA (KP1_0944).
- 2-Methylbut-2-enoyl-CoA => (2S,3S)-3-Hydroxy-2-methylbutanoyl-CoA. (2S,3S)-3-Hydroxy-2-methylbutanoyl-CoA <=> 2-Methylbut-2-enoyl-CoA + H2O (R04204, EC 4.2.1.17). Catalysed by enoyl-CoA hydratase: paaF (KP1_2477); 3-hydroxyacyl-CoA dehydrogenase / enoyl-CoA hydratase / 3-hydroxybutyryl-CoA epimerase: yfcX (KP1_3973); 3-hydroxyacyl-CoA dehydrogenase / enoyl-CoA hydratase / 3-hydroxybutyryl-CoA epimerase / enoyl-CoA isomerase: fadB (KP1_0203).
- (2S,3S)-3-Hydroxy-2-methylbutanoyl-CoA <=> 2-Methylacetoacetyl-CoA. (2S,3S)-3-Hydroxy-2-methylbutanoyl-CoA + NAD+ <=> 2-Methylacetoacetyl-CoA + NADH + H+ (R04203, EC 1.1.1.35). Catalysed by 3-hydroxyacyl-CoA dehydrogenase / enoyl-CoA hydratase / 3-hydroxybutyryl-CoA epimerase: yfcX; 3-hydroxyacyl-CoA dehydrogenase / enoyl-CoA hydratase / 3-hydroxybutyryl-CoA epimerase / enoyl-CoA isomerase: fadB.
- 2-Methylacetoacetyl-CoA => Propanoyl-CoA + Acetyl-CoA. Propanoyl-CoA + Acetyl-CoA <=> CoA + 2-Methylacetoacetyl-CoA (R00927, EC 2.3.1.16). Catalysed by acetyl-CoA acyltransferase: fadA (KP1_0202), yfcY (KP1_3974).
- Acetyl-CoA <=> Acetoacetyl-CoA. 2 Acetyl-CoA <=> CoA + Acetoacetyl-CoA (R00238, EC 2.3.1.16, 2.3.1.9). Catalysed by acetyl-CoA C-acetyltransferase: yqeF (KP1_4545), KP1_3131, KP1_2745; acetyl-CoA acyltransferase: fadA, yfcY.
- 2-Methylprop-2-enoyl-CoA => (S)-3-Hydroxyisobutyryl-CoA. 2-Methylprop-2-enoyl-CoA + H2O <=> (S)-3-Hydroxyisobutyryl-CoA (R04224, EC 4.2.1.17). Catalysed by enoyl-CoA hydratase: paaF; 3-hydroxyacyl-CoA dehydrogenase / enoyl-CoA hydratase / 3-hydroxybutyryl-CoA epimerase: yfcX; 3-hydroxyacyl-CoA dehydrogenase / enoyl-CoA hydratase / 3-hydroxybutyryl-CoA epimerase / enoyl-CoA isomerase: fadB.
- (S)-3-Hydroxyisobutyrate <=> (S)-Methylmalonate semialdehyde. (S)-3-Hydroxyisobutyrate + NAD+ <=> (S)-Methylmalonate semialdehyde + NADH + H+ (R05066, EC 1.1.1.31). Catalysed by 3-hydroxyisobutyrate dehydrogenase: KP1_2739.
- 3-Methylcrotonyl-CoA <=> 3-Hydroxyisovaleryl-CoA. 3-Hydroxyisovaleryl-CoA <=> 3-Methylcrotonyl-CoA + H2O (R04137, EC 4.2.1.17). Catalysed by enoyl-CoA hydratase: paaF; 3-hydroxyacyl-CoA dehydrogenase / enoyl-CoA hydratase / 3-hydroxybutyryl-CoA epimerase: yfcX; 3-hydroxyacyl-CoA dehydrogenase / enoyl-CoA hydratase / 3-hydroxybutyryl-CoA epimerase / enoyl-CoA isomerase: fadB.
- Acetoacetate <=> Acetoacetyl-CoA. Succinyl-CoA + Acetoacetate <=> Succinate + Acetoacetyl-CoA (R00410, EC 2.8.3.5). Catalysed by 3-oxoacid CoA-transferase subunit A: KP1_3129; 3-oxoacid CoA-transferase subunit B: KP1_3130.
- L-Valine <=> 3-Methyl-2-oxobutanoic acid. L-Valine + 2-Oxoglutarate <=> 3-Methyl-2-oxobutanoic acid + L-Glutamate (R01214, EC 2.6.1.42). Catalysed by branched-chain amino acid aminotransferase: ilvE.
- 2-Methyl-3-oxopropanoate => Propanoyl-CoA. 2-Methyl-3-oxopropanoate + CoA + NAD+ <=> Propanoyl-CoA + CO2 + NADH + H+ (R00922, EC 1.2.1.27). Catalysed by malonate-semialdehyde dehydrogenase (acetylating) / methylmalonate-semialdehyde dehydrogenase: KP1_0552.
- L-Isoleucine <=> (S)-3-Methyl-2-oxopentanoic acid. L-Isoleucine + 2-Oxoglutarate <=> (S)-3-Methyl-2-oxopentanoic acid + L-Glutamate (R02199, EC 2.6.1.42). Catalysed by branched-chain amino acid aminotransferase: ilvE.
- L-3-Aminoisobutanoate <=> (S)-Methylmalonate semialdehyde. L-3-Aminoisobutanoate + 2-Oxoglutarate <=> (S)-Methylmalonate semialdehyde + L-Glutamate (R04188, EC 2.6.1.22). Catalysed by 4-aminobutyrate aminotransferase / (S)-3-amino-2-methylpropionate transaminase / 5-aminovalerate transaminase: gabT (KP1_1101).

Name of this pathway: Valine, leucine and isoleucine degradation - Klebsiella pneumoniae subsp. pneumoniae NTUH-K2044 (serotype K1)
KEGG pathway kpu00280
Class: Metabolism > Amino acid metabolism
